Fatty acid elongation in Lacticaseibacillus rhamnosus
Subsystem of Lactobacillus rhamnosus strain Pen (Tjmoutinho/Lactobacillus), a genome-scale metabolic model of Lacticaseibacillus rhamnosus. It holds 6 reactions and 1 gene.
The model file names no subsystems; reactions are grouped by the subsystem or pathway that their identifiers have in BiGG, VMH, KEGG or MetaCyc, so a group may be only a fragment of its pathway.

reaction | equation | compartment | EC | gene rule | PMID
rxn03248_c: Hexanoyl-CoA:acetyl-CoA C-acyltransferase | Acetyl-CoA + Hexanoyl-CoA ⇌ CoA + 3-Oxooctanoyl-CoA | cytosol | 2.3.1.16 | 47715_._277_._peg_._1328 | -
rxn02680_c: Octanoyl-CoA:acetyl-CoA C-acyltransferase | Acetyl-CoA + Octanoyl-CoA ⇌ CoA + 3-Oxodecanoyl-CoA | cytosol | 2.3.1.16 | 47715_._277_._peg_._1328 | -
rxn02804_c: myristoyl-CoA:acetylCoA C-myristoyltransferase | Acetyl-CoA + Myristoyl-CoA ⇌ CoA + 3-Oxopalmitoyl-CoA | cytosol | 2.3.1.155, 2.3.1.16 | 47715_._277_._peg_._1328 | -
rxn03243_c: Decanoyl-CoA:acetyl-CoA C-acyltransferase | Acetyl-CoA + Decanoyl-CoA ⇌ CoA + 3-Oxododecanoyl-CoA | cytosol | 2.3.1.16 | 47715_._277_._peg_._1328 | -
rxn00874_c: butanoyl-CoA:acetyl-CoA C-butanoyltransferase | Acetyl-CoA + Butyryl-CoA ⇌ CoA + 3-Oxohexanoyl-CoA | cytosol | 2.3.1.16, 2.3.1.9 | 47715_._277_._peg_._1328 or 47715_._277_._peg_._1328 | -
rxn06510_c: Lauroyl-CoA:acetyl-CoA C-acyltransferase | Acetyl-CoA + Lauroyl-CoA ⇌ CoA + 3-Oxotetradecanoyl-CoA | cytosol | 2.3.1.16 | 47715_._277_._peg_._1328 | -